Valine, leucine and isoleucine degradation in Limosilactobacillus reuteri
Subsystem of Lreu_DSM200016 (Lactobacillus_reuteri_MM41A_GEM), a genome-scale metabolic model of Limosilactobacillus reuteri. It holds 3 reactions and 4 genes.
The model file names no subsystems; reactions are grouped by the subsystem or pathway that their identifiers have in BiGG, VMH, KEGG or MetaCyc, so a group may be only a fragment of its pathway.

- 4-Methyl-2-oxopentanoate + CoA + NAD+ → CO2 + Isovaleryl-CoA + NADH in the cytosol. 2-oxoisovalerate dehydrogenase (acylating; 4-methyl-2-oxopentaoate) (EC 1.2.1.-, 1.2.1.25), encoded by LREU_RS03420 and LREU_RS03415 and LREU_RS03410 and LREU_RS03425. Closed in the default model.
- 3-Methyl-2-oxobutanoate + CoA + NAD+ → CO2 + Isobutyryl-CoA + NADH in the cytosol. 2-oxoisovalerate dehydrogenase (acylating; 3-methyl-2-oxobutanoate) (EC 1.2.1.25), encoded by LREU_RS03420 and LREU_RS03415 and LREU_RS03410 and LREU_RS03425. Closed in the default model.
- (S)-3-Methyl-2-oxopentanoate + CoA + NAD+ → 2-Methylbutanoyl-CoA + CO2 + NADH in the cytosol. 2-oxoisovalerate dehydrogenase (acylating; 3-methyl-2-oxopentanoate) (EC 1.2.1.-, 1.2.1.25), encoded by LREU_RS03420 and LREU_RS03415 and LREU_RS03410 and LREU_RS03425. Closed in the default model.